SRR9221909.asm1 (Gibbons-Lab/2021_microbiome_course_data): Nucleotide Metabolism
Organism: an organism or community that the file does not name
51 reactions and 22 genes.
The model file names no subsystems; reactions are grouped by the subsystem or pathway that their identifiers have in BiGG, VMH, KEGG or MetaCyc, so a group may be only a fragment of its pathway.

1. Adenylate kinase (Inorganic triphosphate) (ADK2), EC 2.7.4.3
   AMP + Inorganic triphosphate ⇌ ADP + Diphosphate  (cytosol)
   Genes: k79_122_56

2. Adenylate kinase (Inorganic triphosphate) (ADK2_1)
   AMP + Inorganic triphosphate ⇌ ADP + Diphosphate  (cytosol)
   Genes: k79_122_56

3. NCAIR synthetase and NCAIR mutase (AIRC4)
   5-amino-1-(5-phospho-D-ribosyl)imidazole + ATP + Bicarbonate → 5-amino-1-(5-phospho-D-ribosyl)imidazole-4-carboxylate + ADP + H+ + Phosphate  (cytosol)
   Genes: k79_101_10 and k79_101_11

4. Aspartate carbamoyltransferase (ASPCT_2)
   L-Aspartate + Carbamoyl phosphate → N-Carbamoyl-L-aspartate + H+ + Phosphate  (cytosol)
   Genes: k79_63_56

5. ATP pyridoxal 5'-phosphotransferase (ATPX5P)
   ATP + Pyridoxamine → ADP + Pyridoxamine 5'-phosphate + H+  (cytosol)
   Genes: k79_37_23

6. DTTP cytidine 5'-phosphotransferase (CDDTPP)
   Cytidine + DTTP ⇌ CMP + DTDP + H+  (cytosol)
   Genes: k79_54_55

7. NAD kinase dTTP (NADKd)
   DTTP + NAD+ ⇌ DTDP + NADP+ + H+  (cytosol)
   Genes: k79_121_4

8. CMP deaminase (CMPDAi), EC 3.5.4.12
   CMP + H2O + H+ → Ammonium + UMP  (cytosol)
   Genes: k79_16_8 or k79_45_7

9. CTP synthase  NH3 (CTPS1), EC 6.3.4.2
   ATP + Ammonium + UTP → ADP + CTP + 2 H+ + Phosphate  (cytosol)
   Genes: k79_15_1

10. Cytidine kinase (ATP) (CYTDK1_1)
   ATP + Cytidine → ADP + CMP + H+  (cytosol)
   Genes: k79_54_55

11. Cytidine kinase (GTP) (CYTDK2_1)
   Cytidine + GTP → CMP + GDP + H+  (cytosol)
   Genes: k79_54_55

12. Cytidylate kinase (dCMP,dGTP) (CYTK11_1)
   Cytidine + DGTP ⇌ CMP + DGDP + H+  (cytosol)
   Genes: k79_54_55

13. DATP cytidine 5'-phosphotransferase (DACTPP)
   Cytidine + DATP → CMP + DADP + H+  (cytosol)
   Genes: k79_54_55

14. Deoxyadenosine kinase (DADNK_1)
   ATP + Deoxyadenosine → ADP + DAMP + H+  (cytosol)
   Genes: k79_16_5 or k79_16_6

15. DATP uridine 5'-phosphotransferase (DAUPP)
   DATP + Uridine → DADP + UMP + H+  (cytosol)
   Genes: k79_54_55

16. DCTP cytidine 5'-phosphotransferase (DCPP)
   Cytidine + DCTP → CMP + DCDP + H+  (cytosol)
   Genes: k79_54_55

17. ATP deoxyguanosine 5'-phosphotransferase (DGNSK_1)
   ATP + Deoxyguanosine → ADP + DGMP + H+  (cytosol)
   Genes: k79_16_5 or k79_16_6

18. DGTP uridine 5'-phosphotransferase (DGUPP)
   DGTP + Uridine → DGDP + UMP + H+  (cytosol)
   Genes: k79_54_55

19. Dihydoorotic acid dehydrogenase NAD (DHORD6)
   (S)-Dihydroorotate + NAD+ → H+ + NADH + Orotate  (cytosol)
   Genes: k79_63_60 and k79_63_61

20. Deoxyribokinase (DRBK_1)
   ATP + Deoxyribose → 2-Deoxy-D-ribose 5-phosphate + ADP + H+  (cytosol)
   Genes: k79_75_15

21. DTTP uridine 5'-phosphotransferase (DTUPP)
   DTTP + Uridine → DTDP + UMP + H+  (cytosol)
   Genes: k79_54_55

22. DUTP cytidine 5'-phosphotransferase (DUCYTP)
   Cytidine + DUTP → CMP + DUDP + H+  (cytosol)
   Genes: k79_54_55

23. DUTP uridine 5'-phosphotransferase (DUUPP)
   DUTP + Uridine → DUDP + UMP + H+  (cytosol)
   Genes: k79_54_55

24. Glutamyl-tRNA synthetase (GLUTRS_3)
   ATP + L-Glutamate + TRNA (Glu) → AMP + L-Glutamyl-tRNA(Glu) + Diphosphate  (cytosol)
   Genes: k79_122_10

25. 5-Methylcytosine aminohydrolase (MCSNAH), EC 3.5.4.1
   5-Methylcytosine + H2O + H+ → Ammonium + Thymine  (cytosol)
   Genes: k79_16_8

26. Nucleoside triphosphate pyrophosphorylase (ditp) (NTPP10_1)
   DITP(4-) + H2O → DIMP C10H12N4O7P + Diphosphate + H+  (cytosol)
   Genes: k79_84_112

27. Nucleoside triphosphate pyrophosphorylase (xtp) (NTPP11_1)
   H2O + XTP → Diphosphate + Xanthosine 5'-phosphate + H+  (cytosol)
   Genes: k79_84_112

28. Nucleoside triphosphate pyrophosphorylase (dgtp) (NTPP1_1)
   DGTP + H2O → DGMP + Diphosphate + H+  (cytosol)
   Genes: k79_84_112

29. Nucleoside triphosphate pyrophosphorylase (gtp) (NTPP2_1)
   GTP + H2O → GMP + Diphosphate + H+  (cytosol)
   Genes: k79_84_112

30. Nucleoside triphosphate pyrophosphorylase (utp) (NTPP8_1)
   H2O + UTP → Diphosphate + UMP + H+  (cytosol)
   Genes: k79_84_112

31. Nucleoside triphosphate pyrophosphorylase (itp) (NTPP9_1)
   H2O + ITP → IMP + Diphosphate + H+  (cytosol)
   Genes: k79_84_112

32. Purine-nucleoside phosphorylase (Adenosine) (PUNP1_1)
   Adenosine + Phosphate ⇌ Adenine + Alpha-D-Ribose 1-phosphate  (cytosol)
   Genes: k79_106_61

33. Purine-nucleoside phosphorylase (Deoxyadenosine) (PUNP2_1)
   Deoxyadenosine + Phosphate ⇌ 2-Deoxy-D-ribose 1-phosphate + Adenine  (cytosol)
   Genes: k79_106_61

34. Deoxyuridine phosphorylase (DURIPP_1)
   Deoxyuridine + Phosphate ⇌ 2-Deoxy-D-ribose 1-phosphate + Uracil  (cytosol)
   Genes: k79_106_48 or k79_106_61

35. Purine-nucleoside phosphorylase (Deoxyguanosine) (PUNP4_1)
   Deoxyguanosine + Phosphate ⇌ 2-Deoxy-D-ribose 1-phosphate + Guanine  (cytosol)
   Genes: k79_106_61

36. Purine-nucleoside phosphorylase (Deoxyinosine) (PUNP6_1)
   Deoxyinosine + Phosphate ⇌ 2-Deoxy-D-ribose 1-phosphate + Hypoxanthine  (cytosol)
   Genes: k79_106_61

37. Purine-nucleoside phosphorylase (Inosine) (PUNP5_1)
   Inosine + Phosphate ⇌ Hypoxanthine + Alpha-D-Ribose 1-phosphate  (cytosol)
   Genes: k79_106_61

38. Purine-nucleoside phosphorylase (Xanthosine) (PUNP7_1)
   Phosphate + Xanthosine ⇌ Alpha-D-Ribose 1-phosphate + Xanthine  (cytosol)
   Genes: k79_106_61

39. Pyrimidine-nucleoside phosphorylase (cytosine) (PYNP1_1)
   Cytidine + Phosphate ⇌ Cytosine + Alpha-D-Ribose 1-phosphate  (cytosol)
   Genes: k79_106_48

40. Purine-nucleoside phosphorylase (Guanosine) (PUNP3_1)
   Guanosine + Phosphate → Guanine + Alpha-D-Ribose 1-phosphate  (cytosol)
   Genes: k79_106_61

41. Pyrimidine-nucleoside phosphorylase (uracil) (PYNP2r_1)
   Phosphate + Uridine → Alpha-D-Ribose 1-phosphate + Uracil  (cytosol)
   Genes: k79_106_48

42. Thymidine kinase (ATP:thymidine) (TMDK1_1)
   ATP + Thymidine → ADP + DTMP + H+  (cytosol)
   Genes: k79_63_95

43. UTP cytidine 5'-phosphotransferase (UCPP)
   Cytidine + UTP → CMP + UDP + H+  (cytosol)
   Genes: k79_54_55

44. DCTP uridine 5'-phosphotransferase (UDCTPP)
   DCTP + Uridine → DCDP + UMP + H+  (cytosol)
   Genes: k79_54_55

45. UTP uridine 5'-phosphotransferase (UDUPP)
   Uridine + UTP → UDP + UMP + H+  (cytosol)
   Genes: k79_54_55

46. Uridine kinase (ATP:Uridine) (URIK1_1)
   ATP + Uridine → ADP + UMP + H+  (cytosol)
   Genes: k79_54_55

47. Uridine kinase (GTP:Uridine) (URIK2_1)
   GTP + Uridine → GDP + UMP + H+  (cytosol)
   Genes: k79_54_55

48. Uridine kinase (ITP:Uridine) (URIK3_1)
   ITP + Uridine → IDP + UMP + H+  (cytosol)
   Genes: k79_54_55

49. ITP cytidine 5'-phosphotransferase (UUPP)
   Cytidine + ITP → CMP + IDP + H+  (cytosol)
   Genes: k79_106_30

50. Deoxyuridine kinase (ATP:Deoxyuridine) (DURIK1_1)
   ATP + Deoxyuridine → ADP + DUMP + H+  (cytosol)
   Genes: k79_63_95

51. 5'-nucleotidase (dUMP) (NTD1_1)
   DUMP + H2O → Deoxyuridine + Phosphate  (cytosol)
   Genes: k79_63_95 or k79_91_6